Starch and sucrose metabolism in an organism or community that the file does not name
Subsystem of Model Exported from COBRA Toolbox (jensenlab/BacterAI), a genome-scale metabolic model of an organism or community that the file does not name. It holds 16 reactions and 20 genes.
The model file names no subsystems; reactions are grouped by the subsystem or pathway that their identifiers have in BiGG, VMH, KEGG or MetaCyc, so a group may be only a fragment of its pathway.

reaction | equation | compartment | EC | gene rule | PMID
Sucrose:orthophosphate alpha-D-glucosyltransferase | Phosphate + Sucrose → D-Fructose + Glucose-1-phosphate | cytosol | 2.4.1.7 | DK181_RS04035 | -
ATP:alpha-D-glucose-1-phosphate adenyltransferase | ATP + Glucose-1-phosphate → PPi + ADPglucose | cytosol | 2.7.7.27 | DK181_RS04400 and DK181_RS04395 | -
ADP-glucose:1,4-alpha-D-glucan 4-alpha-D-glucosyltransferase | D-Glucose + ADPglucose → ADP + Amylose(n=2) | cytosol | 2.4.1.21 | DK181_RS04405 | -
ADP-glucose:1,4-alpha-D-glucan 4-alpha-D-glucosyltransferase | ADPglucose + Amylose(n=2) → ADP + Amylose(n=3) | cytosol | 2.4.1.21 | DK181_RS04405 | -
ADP-glucose:1,4-alpha-D-glucan 4-alpha-D-glucosyltransferase | ADPglucose + Amylose(n=3) → ADP + Amylose(n=4) | cytosol | 2.4.1.21 | DK181_RS04405 | -
ADP-glucose:1,4-alpha-D-glucan 4-alpha-D-glucosyltransferase | ADPglucose + Amylose(n=4) → ADP + Amylose(n=5) | cytosol | 2.4.1.21 | DK181_RS04405 | -
1,4-alpha-D-Glucan:1,4-alpha-D-glucan | Amylose(n=5) → Starch | cytosol | 2.4.1.18 | DK181_RS04390 | -
1,4-alpha-D-Glucan:orthophosphate alpha-D-glucosyltransferase | Phosphate + Starch → Glucose-1-phosphate + Amylose(n=4) | cytosol | 2.4.1.1, 3.2.1.41 | DK181_RS04410 or DK181_RS09730 or DK181_RS04385 | -
1,4-alpha-D-Glucan maltohydrolase | H2O + Starch → Maltose + Dextrin(n=3) | cytosol | 3.2.1.1 | DK181_RS08425 | -
1,4-alpha-D-Glucan:1,4-alpha-D-glucan 4-alpha-D-glycosyltransferase | H2O + 2 Maltose → 2 D-Glucose + Amylose(n=2) | cytosol | 2.4.1.25 | DK181_RS09735 | -
Sucrose:1,4-alpha-D-glucan 4-alpha-D-glucosyltransferase | D-Glucose + Sucrose → D-Fructose + Dextran(n=2) | cytosol | 2.4.1.5 | DK181_RS04230 or DK181_RS04840 or DK181_RS04845 or DK181_RS04220 or DK181_RS04235 | -
Sucrose:1,4-alpha-D-glucan 4-alpha-D-glucosyltransferase | Sucrose + Dextran(n=2) → D-Fructose + Dextran | cytosol | 2.4.1.5 | DK181_RS04230 or DK181_RS04840 or DK181_RS04845 or DK181_RS04220 or DK181_RS04235 | -
alpha-D-Glucoside glucohydrolase | H2O + Maltose → 2 D-Glucose | cytosol | 3.2.1.20 | DK181_RS03810 or DK181_RS06480 | -
alpha,alpha-Trehalose-6-phosphate phosphoglucohydrolase | H2O + Trehalose 6-phosphate → D-Glucose + D-glucose-6-phosphate | cytosol | 3.2.1.93 | DK181_RS10170 | -
Sucrose 6-phosphate fructohydrolase | H2O + 6-Phosphosucrose → D-glucose-6-phosphate + D-Fructose | cytosol | 3.2.1.26 | DK181_RS02200 | -
Amylomaltase (maltopentaose) | H2O + maltose-6-phosphate → Phosphate + Maltose | cytosol | 3.1.3.90 | DK181_RS09725 | -

Genes: DK181_RS04035, DK181_RS10170, DK181_RS04400, DK181_RS04395, DK181_RS02200, DK181_RS04230, DK181_RS04840, DK181_RS04845, DK181_RS04220, DK181_RS04235, DK181_RS04390, DK181_RS04410, DK181_RS09730, DK181_RS04385, DK181_RS04405, DK181_RS08425, DK181_RS09735, DK181_RS09725, DK181_RS03810, DK181_RS06480